AGORA2 Escherichia coli S17: Vitamin B6 metabolism
Organism: Escherichia coli S17
13 reactions and 14 genes.

reaction | equation | compartment | EC | gene rule | PMID
E4PD: Erythrose 4-phosphate dehydrogenase | D-Erythrose 4-phosphate + H2O + NAD+ <-> 4-Phospho-D-erythronate + 2 H+ + NADH | cytosol | 1.2.1.72 | (C201_RS14050 or C201_RS15610) or C201_RS08525 | -
PERD: Erythronate 4-phosphate (4per) dehydrogenase | 4-Phospho-D-erythronate + NAD+ <-> H+ + NADH + 2-Oxo-3-hydroxy-4-phosphobutanoate | cytosol | 1.1.1.290 | 1227813.3.2145_3.peg | -
OHPBAT: O-Phospho-4-hydroxy-L-threonine:2-oxoglutarate aminotransferase | L-glutamate + 2-Oxo-3-hydroxy-4-phosphobutanoate <-> 2-Oxoglutarate + O-Phospho-4-hydroxy-L-threonine | cytosol | 2.6.1.52 | 1227813.3.795.peg | -
4HTHRS: 4-Hydroxy-L-threonine synthase | H2O + O-Phospho-4-hydroxy-L-threonine -> 4-Hydroxy-L-threonine + phosphate | cytosol | 4.2.3.1 | C201_RS01355 | -
PHTHRDH: NAD-dependent threonine 4-phosphate dehydrogenase | NAD+ + O-Phospho-4-hydroxy-L-threonine <-> 2-Amino-3-oxo-4-phosphonooxybutyrate + H+ + NADH | cytosol | 1.1.1.262 | 1227813.3.37_6.peg | -
AMOPBHL: 4-hydroxythreonine-4-phosphate dehydrogenase | 2-Amino-3-oxo-4-phosphonooxybutyrate + H+ -> 3-Amino-2-oxopropyl phosphate + CO2 | cytosol | 1.1.1.262 | - | -
PDX5PSYN: pyridoxine 5-phosphate synthase | 3-Amino-2-oxopropyl phosphate + 1-deoxy-D-xylulose 5-phosphate -> 2 H2O + H+ + Pyridoxine 5-phosphate + phosphate | cytosol | 2.6.99.2 | 1227813.3.2389.peg | -
PDX5PO: Pyridoxine 5-Phosphate Oxidase | O2 + Pyridoxine 5-phosphate -> Hydrogen peroxide + Pyridoxal 5-phosphate | cytosol | 1.4.3.5 | 1227813.3.1451.peg | -
PDX5PO2: pyridoxine 5-phosphate oxidase (anaerboic | NAD+ + Pyridoxine 5-phosphate -> H+ + NADH + Pyridoxal 5-phosphate | cytosol | 1.4.3.5 | - | -
PYDAMK: Pyridoxamine Kinase | ATP + Pyridoxamine -> ADP + H+ + Pyridoxamine 5-phosphate | cytosol | 2.7.1.35 | C201_RS10945 or C201_RS14750 | -
PYAM5POr: Pyridoxamine 5-Phosphate Oxidase | H2O + O2 + Pyridoxamine 5-phosphate -> Hydrogen peroxide + Ammonium + Pyridoxal 5-phosphate | cytosol | 1.4.3.5 | C201_RS14740 | -
PYDXK: Pyridoxal Kinase | ATP + Pyridoxal -> ADP + H+ + Pyridoxal 5-phosphate | cytosol | 2.7.1.35 | 1227813.3.1449_11.peg or 1227813.3.2244_11.peg | -
PYDXNK: Pyridoxine Kinase | ATP + Pyridoxine -> ADP + H+ + Pyridoxine 5-phosphate | cytosol | 2.7.1.35 | C201_RS10945 or C201_RS14750 | -

Genes: C201_RS01355, C201_RS14050, C201_RS15610, C201_RS08525, 1227813.3.795.peg, 1227813.3.1451.peg, 1227813.3.2389.peg, 1227813.3.2145_3.peg, 1227813.3.37_6.peg, C201_RS14740, C201_RS10945, C201_RS14750, 1227813.3.1449_11.peg, 1227813.3.2244_11.peg